A KEGG organism pathway
Organism: Pseudomonas savastanoi pv. savastanoi (Prokaryotes > Bacteria > other Gammaproteobacteria > Pseudomonas)
Genes are placed on KEGG's reference pathway by orthology. The organism may not use every step.
Only part of this genome's gene assignments is listed here.

Genes
* PSA3335_03765: ABC transporter ATP-binding protein [K01996]
* PSA3335_03745: branched chain amino acid ABC transporter substrate-binding protein [K01999]
* PSA3335_04435: methionine ABC transporter ATP-binding protein [K02031]
* PSA3335_17450: peptide ABC transporter substrate-binding protein [K02031]
* PSA3335_02160: iron ABC transporter substrate-binding protein [K02052]
* PSA3335_16955: branched-chain amino acid ABC transporter substrate-binding protein [K02052]
* PSA3335_02795: spermidine/putrescine ABC transporter substrate-binding protein [K02055]
* PSA3335_27525: membrane protein insertase YidC [K03217]
* PSA3335_19130: RND transporter [K18139]

Name of this pathway: Quorum sensing - Pseudomonas savastanoi pv. savastanoi
KEGG pathway psav02024
Class: Cellular Processes > Cellular community - prokaryotes
